Path2Models BMID000000140903: Lipoic acid metabolism
Organism: Desulfotomaculum ruminis (strain ATCC 23193 / DSM 2154 / NCIB 8452 / DL)
2 reactions and 1 gene.
The model assigns no subsystems; reactions are grouped by the KEGG pathway of their KEGG reaction, so a group may be only a fragment of its pathway. Arrows are two-way because the pipeline did not curate directions.

1. R07771, EC 2.7.7.63
   AMP + a [lipoyl-carrier protein] N6-lipoyl-L-lysine ⇌ lipoyl-AMP(1-) + apoprotein  (intracellular)
   Genes: Desru_3266

2. ATP:lipoate adenylyltransferase, EC 2.7.7.63
   H(+) + lipoate + ATP ⇌ diphosphate(3-) + lipoyl-AMP(1-)  (intracellular)
   Genes: Desru_3266